De Novo Triacylglycerol Biosynthesis TG(a-25:0/i-16:0/i-24:0) (SMP0107208, PW108249)

Organism: Rattus norvegicus
Category: Metabolic

Summary:
A triglyceride (TG, triacylglycerol, TAG, or triacylglyceride) is an ester derived from glycerol and three fatty acids. Triglycerides are the main constituents of body fat in humans and other animals, as well as vegetable fat. They are also present in the blood to enable the bidirectional transference of adipose fat and blood glucose from the liver, and are a major component of human skin oils (Wikipedia). De novo biosynthesis of triglycerides is also known as the phosphatidic acid pathway, and it is mainly associated with the liver and adipose tissue. All membrane-localized enzymes are coloured dark green in the image. First, dihydroxyacetone phosphate (or glycerone phosphate) from glycolysis is used by the cytosolic enzyme glycerol-3-phosphate dehydrogenase [NAD(+)] to synthesize sn-glycerol 3-phosphate. Second, the mitochondrial outer membrane enzyme glycerol-3-phosphate acyltransferase esterifies an acyl-group to the sn-1 position of sn-glycerol 3-phosphate to form 1-acyl-sn-glycerol 3-phosphate (lysophosphatidic acid or LPA). The next three steps are localized to the endoplasmic reticulum membrane. The enzyme 1-acyl-sn-glycerol-3-phosphate acyltransferase converts LPA into phosphatidic acid (1,2-diacyl-sn-glycerol 3-phosphate) by esterifying an acyl-group to the sn-2 position of the glycerol backbone. Next, magnesium-dependent phosphatidate phosphatase catalyzes the conversion of phosphatidic acid into diacylglycerol. Last, the enzyme diacylglycerol O-acyltransferase synthesizes triacylglycerol from diacylglycerol and a fatty acyl-CoA.

Reactions and transport:
1. NADH + Dihydroxyacetone phosphate + Hydrogen Ion => NAD + Glycerol 3-phosphate; enzyme: Glycerol-3-phosphate dehydrogenase [NAD(+)], cytoplasmic (Gpd1l)
2. Anteisopentacosanoyl-CoA + Glycerol 3-phosphate => Coenzyme A + LPA(a-25:0/0:0); enzyme: Glycerol-3-phosphate acyltransferase 2, mitochondrial (Gpat2)
3. Transport: LPA(a-25:0/0:0) [Mitochondrial Outer Membrane] => LPA(a-25:0/0:0) [Endoplasmic Reticulum Membrane]
4. LPA(a-25:0/0:0) + Isohexadecanoyl-CoA => Coenzyme A + PA(a-25:0/i-16:0); enzyme: 1-acylglycerol-3-phosphate O-acyltransferase 1
5. Water + PA(a-25:0/i-16:0) => Phosphate + DG(a-25:0/i-16:0/0:0); enzyme: Lipin 2
6. Isotetracosanoyl-CoA + DG(a-25:0/i-16:0/0:0) => Coenzyme A + TG(a-25:0/i-16:0/i-24:0); enzyme: Diacylglycerol O-acyltransferase (Dgat1)

Linked pathways:
Glycolysis via Dihydroxyacetone phosphate

Proteins:
Glycerol-3-phosphate dehydrogenase [NAD(+)] (Gpd1l, D3ZAP9); Glycerol-3-phosphate acyltransferase 2, mitochondrial (Gpat2, D3ZI76); 1-acylglycerol-3-phosphate O-acyltransferase 1; Lipin 2; Diacylglycerol O-acyltransferase 1 (Dgat1, Q9ERM3)

Metabolites:
Anteisopentacosanoyl-CoA; Coenzyme A; DG(a-25:0/i-16:0/0:0); Dihydroxyacetone phosphate; Glycerol 3-phosphate; Hydrogen Ion; Isohexadecanoyl-CoA; Isotetracosanoyl-CoA; LPA(a-25:0/0:0); NAD; NADH; PA(a-25:0/i-16:0); Phosphate; TG(a-25:0/i-16:0/i-24:0); Water